methylglyoxal degradation V in an organism or community that the file does not name
Subsystem of filtered-Reactions.tbl (DriesClose/Validation-PaRMMoSaHN), a genome-scale metabolic model of an organism or community that the file does not name. It holds 4 reactions and 5 genes.

1. (S)-Lactate:ferricytochrome-c 2-oxidoreductase, EC 1.1.2.3
   2 Cytochrome c3+ + L-Lactate -> 2 H+ + Pyruvate + 2 Cytochrome c2+  (cytosol)
   Genes: MAHDIM_07150

2. lactaldehyde:NADP+ oxidoreductase, EC 1.1.1.283
   NADP + Lactaldehyde <-> H+ + NADPH + 2-Oxopropanal  (cytosol)
   Genes: MAHDIM_01965 or MAHDIM_02315 or MAHDIM_07010 or MAHDIM_10890

3. (S)-Lactaldehyde:NADP+ oxidoreductase, EC 1.1.1.283
   H+ + NADPH + 2-Oxopropanal -> NADP + L-Lactaldehyde  (cytosol)
   Genes: MAHDIM_01965 or MAHDIM_02315 or MAHDIM_07010 or MAHDIM_10890

4. lactaldehyde:NADP+ oxidoreductase, EC 1.1.1.283
   NADP + D-Lactaldehyde <-> H+ + NADPH + 2-Oxopropanal  (cytosol)
   Genes: MAHDIM_01965 or MAHDIM_02315 or MAHDIM_07010 or MAHDIM_10890

Genes: MAHDIM_07150, MAHDIM_01965, MAHDIM_02315, MAHDIM_07010, MAHDIM_10890